Valine, leucine and isoleucine biosynthesis in Bacteroides fragilis YCH46
Subsystem of 295405.11 (emmamglass/PATHGENN), a genome-scale metabolic model of Bacteroides fragilis YCH46. It holds 17 reactions and 12 genes.
The model file names no subsystems; reactions are grouped by the subsystem or pathway that their identifiers have in BiGG, VMH, KEGG or MetaCyc, so a group may be only a fragment of its pathway.
Gene identifiers with a prefix, such as bfr:BF3762, appear to be sequence matches in KEGG and can belong to other species.

1. (S)-2-acetolactate pyruvate-lyase (carboxylating) (rxn30334_c), EC 2.2.1.6, 4.1.3.18
   2 Pyruvate + H+ -> CO2 + (2S)-2-hydroxy-2-methyl-3-oxobutanoate  (cytosol)
   Genes: bfr:BF3762 or bfr:BF3761

2. (R)-2,3-Dihydroxy-3-methylbutanoate:NADP+ oxidoreductase (isomerizing) (rxn35351_c), EC 1.1.1.86
   NADPH + H+ + (2S)-2-hydroxy-2-methyl-3-oxobutanoate <-> NADP + (2R)-2,3-dihydroxy-3-methylbutanoate  (cytosol)
   Genes: bfr:BF3758

3. (R)-2,3-Dihydroxy-3-methylbutanoate hydro-lyase (rxn35527_c), EC 4.2.1.9
   (2R)-2,3-dihydroxy-3-methylbutanoate -> H2O + 3-Methyl-2-oxobutanoate  (cytosol)
   Genes: bfr:BF3763

4. 2-Isopropylmalate Synthase (rxn30151_c), EC 2.3.3.13, 4.1.3.12
   H2O + Acetyl-CoA + 3-Methyl-2-oxobutanoate -> CoA + H+ + 2-Isopropylmalate  (cytosol)
   Genes: bfr:BF3448 or rgn:RGna_03835 or puf:UFO1_2312 or cdy:F3K33_10860

5. Isopropylmalate Isomerase (rxn27543_c), EC 4.2.1.33
   2-Isopropylmalate <-> H2O + 2-Isopropylmaleate  (cytosol)
   Genes: bfr:BF3446 or bfr:BF3447

6. Isopropylmalate Isomerase (rxn33015_c), EC 4.2.1.33
   3-Isopropylmalate <-> 2-Isopropylmaleate + H2O  (cytosol)
   Genes: bfr:BF3446 or bfr:BF3447

7. (S)-2-Acetolactate methylmutase (rxn32500_c), EC 1.1.1.86, 5.4.99.3
   (2S)-2-hydroxy-2-methyl-3-oxobutanoate <-> 2-Oxo-3-hydroxyisovalerate  (cytosol)
   Genes: bfr:BF3758

8. (R)-2,3-Dihydroxy-3-methylbutanoate:NADP+ oxidoreductase (rxn31783_c), EC 1.1.1.86
   NADP + 2,3-Dihydroxy-isovalerate <-> NADPH + H+ + 2-Oxo-3-hydroxyisovalerate  (cytosol)
   Genes: bfr:BF3758

9. Dihydroxy-Acid Dehydratase (rxn27818_c), EC 4.2.1.9
   2,3-Dihydroxy-3-methylvalerate -> H2O + 3MOP  (cytosol)
   Genes: bfr:BF3763

10. (R)-citramalate synthase (rxn31994_c), EC 2.3.1.182
   H2O + Pyruvate + Acetyl-CoA -> CoA + H+ + D-Citramalate  (cytosol)
   Genes: bfr:BF3445

11. (R)-2-Methylmalate Hydro-Lyase (rxn32196_c), EC 4.2.1.35
   D-Citramalate <-> H2O + Citraconate  (cytosol)
   Genes: bfr:BF3446 or bfr:BF3447

12. 2-methylmaleate hydratase (rxn33387_c)
   Citraconate + H2O <-> D-erythro-3-Methylmalate  (cytosol)
   Genes: bfr:BF3446 or bfr:BF3447

13. (2R,3S)-3-methylmalate:NAD+ oxidoreductase (rxn32091_c), EC 1.1.1.85
   NAD + D-erythro-3-Methylmalate -> NADH + CO2 + 2-Oxobutyrate  (cytosol)
   Genes: bfr:BF3444

14. Acetolactate Synthase (rxn27667_c), EC 2.2.1.6
   Pyruvate + H+ + 2-Oxobutyrate <-> CO2 + 2-Aceto-2-hydroxybutanoate  (cytosol)
   Genes: bfr:BF3762 or bfr:BF3761

15. (S)-2-Aceto-2-hydroxybutanoate:NADP+ oxidoreductase (isomerizing) (rxn32798_c), EC 1.1.1.86, 5.4.99.3
   2-Aceto-2-hydroxybutanoate <-> (R)-3-Hydroxy-3-methyl-2-oxopentanoate  (cytosol)
   Genes: bfr:BF3758

16. (R)-2,3-Dihydroxy-3-methylpentanoate:NADP+ oxidoreductase (rxn31982_c), EC 1.1.1.86
   NADP + 2,3-Dihydroxy-3-methylvalerate <-> NADPH + H+ + (R)-3-Hydroxy-3-methyl-2-oxopentanoate  (cytosol)
   Genes: bfr:BF3758

17. (2R,3S)-3-isopropylmalate:NAD+ oxidoreductase (rxn37956_c), EC 1.1.1.85
   NAD + 3-Isopropylmalate <-> 2-isopropyl-3-oxosuccinate + NADH + H+  (cytosol)
   Genes: bfr:BF3444